SRR9205747.asm1 (Gibbons-Lab/2021_microbiome_course_data): Metabolite Repair
Organism: an organism or community that the file does not name
8 reactions and 2 genes.
The model file names no subsystems; reactions are grouped by the subsystem or pathway that their identifiers have in BiGG, VMH, KEGG or MetaCyc, so a group may be only a fragment of its pathway.

reaction | equation | compartment | EC | gene rule | PMID
NADH hydratase | H2O + NADH -> (R)-NADHX | cytosol | - | k141_10_48 (can also be spontaneous) | -
NADHX epimerase | Adenosine 5'-(3-{5-[(2S)-5-carbamoyl-2-hydroxy-3,4-dihydropyridin-1-yl]-5-deoxy-?-D-ribofuranosyl} dihydrogen diphosphate) <-> (R)-NADHX | cytosol | - | k141_54_62 | -
NADH hydratase | H2O + NADH -> Adenosine 5'-(3-{5-[(2S)-5-carbamoyl-2-hydroxy-3,4-dihydropyridin-1-yl]-5-deoxy-?-D-ribofuranosyl} dihydrogen diphosphate) | cytosol | - | k141_10_48 (can also be spontaneous) | -
NADHX dehydratase | ADP + Adenosine 5'-(3-{5-[(2S)-5-carbamoyl-2-hydroxy-3,4-dihydropyridin-1-yl]-5-deoxy-?-D-ribofuranosyl} dihydrogen diphosphate) -> AMP + H+ + NADH + Phosphate | cytosol | - | k141_54_62 | -
NADPH hydratase | H2O + NADPH -> (R)-NADPHX | cytosol | - | k141_10_48 (can also be spontaneous) | -
NADPHX epimerase | (R)-NADPHX <-> (S)-NADPHX | cytosol | - | k141_54_62 | -
NADPHX dehydratase | ADP + (S)-NADPHX -> AMP + H+ + NADPH + Phosphate | cytosol | - | k141_54_62 | -
NADPH hydratase | H2O + NADPH -> (S)-NADPHX | cytosol | - | k141_10_48 (can also be spontaneous) | -